AGORA2 Streptococcus agalactiae FSL S3 026: Methionine and cysteine metabolism
Organism: Streptococcus agalactiae FSL S3 026
24 reactions and 31 genes.

- Acetyl-CoA + L-homoserine <=> O-Acetyl-L-homoserine + CoA in the cytosol. homoserine O-trans-acetylase (EC 2.3.1.31), no gene assigned.
- O-Acetyl-L-homoserine + Reduced thioredoxin + thiosulfate(2-) <=> Acetate + H+ + L-homocysteine + Sulfite + Oxidized thioredoxin in the cytosol. O-Acetyl-L-homoserine acetate-lyase (EC 2.5.1.49), no gene assigned.
- O-Acetyl-L-serine + Reduced thioredoxin + thiosulfate(2-) <=> Acetate + L-cysteine + H+ + Sulfite + Oxidized thioredoxin in the cytosol. cysteine synthase (Thiosulfate) (EC 2.5.1.47), encoded by SAG0012_RS0103020.
- L-cysteine + H2O => Hydrogen sulfide + Ammonium + Pyruvate in the cytosol. Cysteine Desulfhydrase (EC 4.4.1.1), encoded by WP_000568321.1 or SAG0012_RS0104420.
- O-Acetyl-L-serine + Hydrogen sulfide => Acetate + L-cysteine + H+ in the cytosol. cysteine synthase (EC 2.5.1.47), encoded by 876138.3.388_5.peg.
- 3-Sulfolactate <=> H+ + Pyruvate + Sulfite in the cytosol. 3-sulfolactate bisulfite-lyase, encoded by SAG0012_RS0100270 or WP_001116200.1.
- 3-mercaptopyruvate + Sulfite => Pyruvate + thiosulfate(2-) in the cytosol. 3-Mercaptopyruvate:Cyanide Sulfurtransferase (EC 2.8.1.2), encoded by SAG0012_RS0105105.
- L-Methionine Sulfoxide + Reduced thioredoxin <=> H2O + L-methionine + Oxidized thioredoxin in the cytosol. L-methionine-S-oxide reductase, reversible (EC 1.8.4.13, 1.8.4.14), encoded by SAG0012_RS0106155.
- ATP + H2O + L-methionine => S-Adenosyl-L-methionine + phosphate + Diphosphate in the cytosol. Methionine Adenosyltransferase (EC 2.5.1.6), encoded by SAG0012_RS0111940 or WP_000578151.1 or SAG0012_RS0102250 or SAG0012_RS0108100.
- 5 Methyltetrahydropteroyltri L glutamate + S-Adenosyl-L-homocysteine + H+ <=> S-Adenosyl-L-methionine + Tetrahydropteroyltri L glutamate in the cytosol. Methyltransferase (EC 2.1.1.-), encoded by SAG0012_RS0107930.
- 3 S-Adenosyl-L-methionine <=> 3 5-Methylthioadenosine + 4 H+ + Nicotianamine in the cytosol. S-adenosyl-L-methionine:S-adenosyl-L-methionine 3-amino-3-carboxypropyltransferase, encoded by SAG0012_RS0103020.
- S-Adenosyl-L-methionine + L-homocysteine => S-Adenosyl-L-homocysteine + H+ + L-methionine in the cytosol. homocysteine S-methyltransferase (EC 2.1.1.10), encoded by 876138.3.1459.peg.
- S-Adenosyl-L-homocysteine + H2O <=> Adenosine + L-homocysteine in the cytosol. Adenosylhomocysteinase (EC 3.3.1.1), encoded by WP_000128165.1 or SAG0012_RS0108645 or WP_000158744.1.
- L-homocysteine + L-serine => L-cystathionine + H2O in the cytosol. Cystathionine Beta-Synthase (EC 4.2.1.22), encoded by 876138.3.388_5.peg.
- L-cystathionine + H2O => L-homocysteine + Ammonium + Pyruvate in the cytosol. cystathionine b-lyase (EC 4.4.1.8), encoded by 876138.3.1377_18.peg.
- L-homocysteine + S-Methyl-L-methionine => H+ + 2 L-methionine in the cytosol. Homocysteine Methyltransferase (EC 2.1.1.10), encoded by SAG0012_RS0101345 or WP_000532327.1.
- 5-Methyltetrahydrofolate + L-homocysteine <=> H+ + L-methionine + 5,6,7,8-Tetrahydrofolate in the cytosol. 5-MethyltetrahydrofolateL-homocysteine S-methyltransferase (EC 2.1.1.13), no gene assigned.
- 5 Methyltetrahydropteroyltri L glutamate + L-homocysteine => L-methionine + Tetrahydropteroyltri L glutamate in the cytosol. 5 methyltetrahydropteroyltriglutamate homocysteine S methyltransferase (EC 2.1.1.14), encoded by 876138.3.2157_20.peg or 876138.3.2272_18.peg.
- S-Adenosyl-L-homocysteine + H2O <=> Adenine + S-Ribosyl-L-homocysteine in the cytosol. S-adenosylhomocysteine nucleosidase reversible (EC 3.2.2.9), encoded by SAG0012_RS0106045 and SAG0012_RS0106045.
- S-Ribosyl-L-homocysteine => 4,5-dihydroxy-2,3-pentanedione + L-homocysteine in the cytosol. S-ribosylhomocysteine cleavage enzyme (EC 4.4.1.21), encoded by SAG0012_RS0110925.
- 3-Mercaptolactate + NAD+ <=> H+ + 3-mercaptopyruvate + NADH in the cytosol. 3-Mercaptolactate:NAD+ Oxidoreductase (EC 1.1.1.27), encoded by QOR44_RS04470 or SAG0012_RS0111150 or SAG0012_RS0103690 or WP_000197049.1.
- hydrogen cyanide + 3-mercaptopyruvate => H+ + Pyruvate + thiocyanate in the cytosol. 3-Mercaptopyruvate Sulfurtransferase (EC 2.8.1.2), encoded by SAG0012_RS0105105.
- Acetyl-CoA + L-serine => O-Acetyl-L-serine + CoA in the cytosol. Serine acetyltransferase (EC 2.3.1.30), encoded by 876138.3.245_1.peg.
- L-serine => Ammonium + Pyruvate in the cytosol. L-Serine Ammonia-Lyase Ec:4.3.1.17, encoded by SAG0012_RS0109295 and SAG0012_RS0109290.

Genes: SAG0012_RS0107930, WP_000128165.1, SAG0012_RS0108645, WP_000158744.1, SAG0012_RS0106045, SAG0012_RS0103020, WP_000568321.1, SAG0012_RS0104420, 876138.3.388_5.peg, 876138.3.1377_18.peg, 876138.3.1459.peg, SAG0012_RS0101345, WP_000532327.1, SAG0012_RS0105105, QOR44_RS04470, SAG0012_RS0111150, SAG0012_RS0103690, WP_000197049.1, SAG0012_RS0111940, WP_000578151.1, SAG0012_RS0102250, SAG0012_RS0108100, SAG0012_RS0106155, 876138.3.2157_20.peg, 876138.3.2272_18.peg, SAG0012_RS0110925, 876138.3.245_1.peg, SAG0012_RS0100270, WP_001116200.1, SAG0012_RS0109295, SAG0012_RS0109290